ethanol degradation I in an organism or community that the file does not name
Subsystem of L_lactis_NZ9000 (DriesClose/Validation-PaRMMoSaHN), a genome-scale metabolic model of an organism or community that the file does not name. It holds 19 reactions and 7 genes.

1. Ethanol:NAD+ oxidoreductase (rxn00543_c0), EC 1.1.1.1
   NAD + Ethanol <-> H+ + NADH + Acetaldehyde  (cytosol)
   Genes: KDHFCO_04990 or KDHFCO_12640
   KEGG R00754; MetaNetX MNXR95725

2. acetaldehyde:NAD+ oxidoreductase (CoA-acetylating) (rxn00171_c0), EC 1.2.1.10
   NAD + CoA + Acetaldehyde <-> H+ + NADH + Acetyl-CoA  (cytosol)
   Genes: KDHFCO_12640
   KEGG R00228; MetaNetX MNXR95210

3. Glycerol:NAD+ oxidoreductase (rxn00763_c0), EC 1.1.1.1
   NAD + Glycerol <-> H+ + NADH + D-Glyceraldehyde  (cytosol)
   Genes: KDHFCO_01455 or KDHFCO_01865 or KDHFCO_04990 or KDHFCO_06540 or KDHFCO_10675 or KDHFCO_12640
   KEGG R01036; MetaNetX MNXR95709

4. butanal:NAD+ oxidoreductase (CoA-acylating) (rxn00869_c0), EC 1.2.1.10
   NAD + CoA + Butanal <-> H+ + NADH + Butyryl-CoA  (cytosol)
   Genes: KDHFCO_12640
   KEGG R01172; MetaNetX MNXR96320

5. Retinol:NAD+ oxidoreductase (rxn01530_c0), EC 1.1.1.1
   NAD + Retinol <-> H+ + NADH + Retinal  (cytosol)
   Genes: KDHFCO_00495 or KDHFCO_04990 or KDHFCO_12640
   KEGG R02124; MetaNetX MNXR103439

6. Propane-1,3-diol:NAD+ 1-oxidoreductase (rxn01710_c0), EC 1.1.1.1
   H+ + NADH + Propanal <-> NAD + Optal  (cytosol)
   Genes: KDHFCO_04990 or KDHFCO_12640
   KEGG R02377; MetaNetX MNXR95727

7. Phenylethylalcohol:NAD+ oxidoreductase (rxn01902_c0), EC 1.1.1.1
   NAD + 2-phenylethanol <-> H+ + NADH + alpha-Tolualdehyde  (cytosol)
   Genes: KDHFCO_04990 or KDHFCO_12640
   KEGG R02611; MetaNetX MNXR95722

8. 4-Hydroxyphenylethanol:NAD+ oxidoreductase (rxn02996_c0), EC 1.1.1.1
   NAD + Tyrosol <-> H+ + NADH + 4-Hydroxyphenylacetaldehyde  (cytosol)
   Genes: KDHFCO_04990 or KDHFCO_12640
   KEGG R04304; MetaNetX MNXR108795

9. rxn03282 (rxn03282_c0), EC 1.1.1.1
   NAD + 5beta-Cholestane-3alpha,7alpha,26-triol <-> H+ + NADH + 3alpha,7alpha-Dihydroxy-5beta-cholestan-26-al  (cytosol)
   Genes: KDHFCO_04990 or KDHFCO_12640
   KEGG R04805; MetaNetX MNXR109129

10. 3,4-Dihydroxyphenylethyleneglycol:NAD+ oxidoreductase (rxn03333_c0), EC 1.1.1.1
   NAD + 3,4-Dihydroxyphenylethyleneglycol <-> H+ + NADH + 3,4-Dihydroxymandelaldehyde  (cytosol)
   Genes: KDHFCO_04990 or KDHFCO_12640
   KEGG R04880; MetaNetX MNXR94833

11. 3-Methylbutanol:NAD(P) oxidoreductase (rxn03955_c0), EC 1.1.1.1
   NAD + Isoamyl alcohol <-> H+ + NADH + 3-Methylbutanal  (cytosol)
   Genes: KDHFCO_04990 or KDHFCO_12640
   MetaNetX MNXR95720

12. 1-hydroxymethylnaphthalene:NAD+ oxidoreductase (rxn04726_c0), EC 1.1.1.1
   NAD + 1-Naphthalenemethanol <-> H+ + NADH + 1-Naphthaldehyde  (cytosol)
   Genes: KDHFCO_04990 or KDHFCO_12640
   KEGG R06917; MetaNetX MNXR110642

13. (2-naphthyl)methanol:NAD+ oxidoreductase (rxn04736_c0), EC 1.1.1.1
   NAD + (2-Naphthyl)methanol <-> H+ + NADH + 2-Naphthaldehyde  (cytosol)
   Genes: KDHFCO_04990 or KDHFCO_12640
   KEGG R06927; MetaNetX MNXR110652

14. Trichloroethanol:NAD+ oxidoreductase (rxn04908_c0), EC 1.1.1.1
   H+ + NADH + Chloral hydrate -> H2O + NAD + Trichloroethanol  (cytosol)
   Genes: KDHFCO_04990 or KDHFCO_12640
   KEGG R07105; MetaNetX MNXR110813

15. alcophosphamide:NAD+ oxidoreductase (rxn11809_c0), EC 1.1.1.1
   H+ + NADH + Aldophosphamide <-> NAD + Alcophosphamide  (cytosol)
   Genes: KDHFCO_04990 or KDHFCO_12640
   KEGG R08281; MetaNetX MNXR111836

16. 2-phenyl-1,3-propanediol monocarbamate:NAD+ oxidoreductase (rxn11834_c0), EC 1.1.1.1
   NAD + 2-Phenyl-1,3-propanediol monocarbamate <-> H+ + NADH + 3-Carbamoyl-2-phenylpropionaldehyde  (cytosol)
   Genes: KDHFCO_04990 or KDHFCO_12640
   KEGG R08306; MetaNetX MNXR111858

17. 4-hydroxy-5-phenyltetrahydro-1,3-oxazin-2-one:NAD+ oxidoreductase (rxn11838_c0), EC 1.1.1.1
   NAD + 4-Hydroxy-5-phenyltetrahydro-1,3-oxazin-2-one <-> H+ + NADH + 5-Phenyl-1,3-oxazinane-2,4-dione  (cytosol)
   Genes: KDHFCO_04990 or KDHFCO_12640
   KEGG R08310; MetaNetX MNXR111862

18. trans-3-Chloro-2-propene-1-ol:NAD+ oxidoreductase (rxn14054_c0), EC 1.1.1.1
   NAD + trans-3-Chloro-2-propene-1-ol <-> H+ + NADH + 3-Chloroallyl aldehyde  (cytosol)
   Genes: KDHFCO_04990 or KDHFCO_12640
   KEGG R05233; MetaNetX MNXR109409

19. cis-3-Chloro-2-propene-1-ol:NAD+ oxidoreductase (rxn14089_c0), EC 1.1.1.1
   NAD + cis-3-Chloro-2-propene-1-ol <-> H+ + NADH + cis-3-Chloroallyl aldehyde  (cytosol)
   Genes: KDHFCO_04990 or KDHFCO_12640
   KEGG R05234; MetaNetX MNXR109410